output_orthofinder_from_ec042 (PaulineGHG/aucomana): L-tyrosine biosynthesis I
Organism: an organism or community that the file does not name
3 reactions and 4 genes.

- chorismate ⇌ prephenate in the cytosol. P-protein [includes: chorismate mutase; prephenate dehydratase], encoded by (EcHS_A2756) or (EcHS_A2757).
- prephenate + NAD+ → 3-(4-hydroxyphenyl)pyruvate + CO2 + NADH in the cytosol. T-protein [includes: chorismate mutase; prephenate dehydrogenase], encoded by EcHS_A2757.
- L-tyrosine + 2-oxoglutarate ⇌ 3-(4-hydroxyphenyl)pyruvate + L-glutamate in the cytosol. aspartate aminotransferase, encoded by (EcHS_A4294) or (EcHS_A1036).